De Novo Triacylglycerol Biosynthesis TG(18:1(11Z)/22:6(4Z,7Z,10Z,13Z,16Z,19Z)/22:1(13Z)) (SMP0022123, PW022998)

Organism: Homo sapiens
Category: Metabolite Pathway / Metabolic

Description:
A triglyceride (TG, triacylglycerol, TAG, or triacylglyceride) is an ester derived from glycerol and three fatty acids. Triglycerides are the main constituents of body fat in humans and other animals, as well as vegetable fat. They are also present in the blood to enable the bidirectional transference of adipose fat and blood glucose from the liver, and are a major component of human skin oils. (Wikipedia) De novo biosynthesis of triglycerides is also known as the phosphatidic acid pathway, and it is mainly associated with the liver and adipose tissue. All membrane-localized enzymes are coloured dark green in the image. First, dihydroxyacetone phosphate (or glycerone phosphate) from glycolysis is used by the cytosolic enzyme glycerol-3-phosphate dehydrogenase [NAD(+)] to synthesize sn-glycerol 3-phosphate. Second, the mitochondrial outer membrane enzyme glycerol-3-phosphate acyltransferase esterifies an acyl-group to the sn-1 position of sn-glycerol 3-phosphate to form 1-acyl-sn-glycerol 3-phosphate (lysophosphatidic acid or LPA). The next three steps are localized to the endoplasmic reticulum membrane. The enzyme 1-acyl-sn-glycerol-3-phosphate acyltransferase converts LPA into phosphatidic acid (1,2-diacyl-sn-glycerol 3-phosphate) by esterifying an acyl-group to the sn-2 position of the glycerol backbone. Next, magnesium-dependent phosphatidate phosphatase catalyzes the conversion of phosphatidic acid into diacylglycerol. Last, the enzyme diacylglycerol O-acyltransferase synthesizes triacylglycerol from diacylglycerol and a fatty acyl-CoA.

Reactions:
1. NADH + Dihydroxyacetone phosphate + Hydrogen Ion => NAD + Glycerol 3-phosphate; enzyme: Glycerol-3-phosphate dehydrogenase [NAD(+)], cytoplasmic (GPD1)
2. Glycerol 3-phosphate + cis-Vaccenoyl-CoA => Coenzyme A + LPA(18:1(11Z)/0:0); enzyme: Glycerol-3-phosphate acyltransferase 1, mitochondrial (GPAM)
3. Docosahexaenoyl-CoA + LPA(18:1(11Z)/0:0) => Coenzyme A + PA(18:1(11Z)/22:6(4Z,7Z,10Z,13Z,16Z,19Z)); enzyme: 1-acyl-sn-glycerol-3-phosphate acyltransferase alpha (AGPAT1)
4. Water + PA(18:1(11Z)/22:6(4Z,7Z,10Z,13Z,16Z,19Z)) => DG(18:1(11Z)/22:6(4Z,7Z,10Z,13Z,16Z,19Z)/0:0) + Phosphate; enzyme: Phosphatidate phosphatase LPIN1 (LPIN1)
5. DG(18:1(11Z)/22:6(4Z,7Z,10Z,13Z,16Z,19Z)/0:0) + Erucoyl-CoA => Coenzyme A + TG(18:1(11Z)/22:6(4Z,7Z,10Z,13Z,16Z,19Z)/22:1(13Z)); enzyme: Diacylglycerol O-acyltransferase 1 (DGAT1)

Linked pathways:
Glycolysis via Dihydroxyacetone phosphate

Proteins:
Glycerol-3-phosphate acyltransferase 1, mitochondrial (GPAM, Q9HCL2); Glycerol-3-phosphate dehydrogenase [NAD(+)], cytoplasmic (GPD1, P21695); 1-acyl-sn-glycerol-3-phosphate acyltransferase alpha (AGPAT1, Q99943); Diacylglycerol O-acyltransferase 1 (DGAT1, O75907); Phosphatidate phosphatase LPIN1 (LPIN1, Q14693)

Metabolites:
Coenzyme A; DG(18:1(11Z)/22:6(4Z,7Z,10Z,13Z,16Z,19Z)/0:0); Dihydroxyacetone phosphate; Docosahexaenoyl-CoA; Erucoyl-CoA; Glycerol 3-phosphate; Hydrogen Ion; LPA(18:1(11Z)/0:0); NAD; NADH; PA(18:1(11Z)/22:6(4Z,7Z,10Z,13Z,16Z,19Z)); Phosphate; TG(18:1(11Z)/22:6(4Z,7Z,10Z,13Z,16Z,19Z)/22:1(13Z)); Water; cis-Vaccenoyl-CoA

References:
PMID 18238778, PMID 21873652, PMID 16214399, PMID 8944226, PMID 24549054, PMID 7772607, PMID 14702039, PMID 17974005